ATP biosynthesis in an organism that the file does not name
Subsystem of Published model iBsu1103, a genome-scale metabolic model of an organism that the file does not name. It holds 1 reaction and 9 genes.
The model file names no subsystems; reactions are grouped by the subsystem or pathway that their identifiers have in BiGG, VMH, KEGG or MetaCyc, so a group may be only a fragment of its pathway.

reaction | equation | compartment | EC | gene rule | PMID
ATP synthase (four protons for one ATP) | ADP [cytosol] + Phosphate [cytosol] + 4 H+ [extracellular] ⇌ H2O [cytosol] + ATP [cytosol] + 3 H+ [cytosol] | several | 3.6.3.14, 7.1.2.2 | peg.3687 [peg_DOT_3687] and peg.3688 [peg_DOT_3688] and peg.3689 [peg_DOT_3689] and peg.3690 [peg_DOT_3690] and peg.3691 [peg_DOT_3691] and peg.3692 [peg_DOT_3692] and peg.3693 [peg_DOT_3693] and peg.3694 [peg_DOT_3694] and peg.3695 [peg_DOT_3695] | -